Path2Models BMID000000142667: Zeatin biosynthesis
Organism: Belliella baltica (strain DSM 15883 / CIP 108006 / LMG 21964 / BA134)
1 reaction and 1 gene.
The model assigns no subsystems; reactions are grouped by the KEGG pathway of their KEGG reaction, so a group may be only a fragment of its pathway. Arrows are two-way because the pipeline did not curate directions.

reaction | equation | compartment | EC | gene rule | PMID
MNXR59223_i: delta2-isopentenyl-diphosphate:tRNA isopentenyltransferase | Dimethylallyl diphosphate + polynucleotide <=> diphosphate(3-) + tRNA containing 6-isopentenyladenosine | intracellular | 2.5.1.75, 2.5.1.8 | Belba_3376 | -